2-Acyl-sn-glycero-3-phosphoglycerol (N-C16:0) metabolism (SMP0710705)

Organism: Janthinobacterium sp. Marseille
Category: Metabolite Pathway / Metabolic
Propagated by homology from SMP0653536

Description
The metabolism of 1-Acyl-sn-glycero-3-phosphoethanolamine compounds represents a tightly coordinated sequence of biosynthetic and degradative processes that connect lipid metabolism with central carbon pathways such as glycolysis. The pathway typically begins with the formation of glycerol 3-phosphate, generated through the NADPH-dependent reduction of dihydroxyacetone phosphate (DHAP) by glycerol-3-phosphate dehydrogenase, linking the lipid pathway to glycolytic intermediates. This glycerol 3-phosphate then serves as a foundational scaffold for phospholipid biosynthesis. In the first acylation step, glycerol-3-phosphate acyltransferase transfers an acyl group from a corresponding acyl-CoA (such as lauroyl-, myristoyl-, or palmitoyl-CoA) to the sn-1 position, producing a lysophosphatidic acid (LysoPA) species. A second acyl chain, typically unsaturated, is added at the sn-2 position by 1-acylglycerol-3-phosphate O-acyltransferase, forming a fully acylated phosphatidic acid (PA). This PA is then activated by CDP-diglyceride synthetase using cytidine triphosphate (CTP) to yield CDP-diacylglycerol (CDP-DG), a key intermediate in the biosynthesis of phospholipids. Through the action of phosphatidylserine synthase, L-serine is incorporated to form phosphatidylserine (PS), which is subsequently decarboxylated by phosphatidylserine decarboxylase to produce phosphatidylethanolamine (PE). This PE can then undergo N-acylation of its ethanolamine headgroup, catalyzed by phospholipase A1, which transfers an additional acyl group (often saturated) from an acyl-CoA to form 1-Acyl-sn-glycero-3-phosphoethanolamine (N-acyl-PE). At this point, the N-acyl-PE molecule may function as a membrane-associated signaling or structural lipid. However, it can also be routed back into central metabolism. Glycerophosphoryl diester phosphodiesterase hydrolyzes the compound to yield 1-acyl-sn-glycerol 3-phosphate, ethanolamine, and a proton. The liberated ethanolamine is further catabolized by ethanolamine ammonia-lyase, which converts it into acetaldehyde and ammonia. Acetaldehyde is then oxidized by acetaldehyde dehydrogenase in the presence of NAD⁺ and Coenzyme A to form acetyl-CoA, a core metabolic intermediate that feeds directly into the TCA cycle or glycolysis via the acetyl-CoA.